One subsystem of KBase model GCF_001484065.1, a genome-scale metabolic model of Pannonibacter phragmitetus: 3 reactions and 1 gene.
The model file names no subsystems; reactions are grouped by the subsystem or pathway that their identifiers have in BiGG, VMH, KEGG or MetaCyc, so a group may be only a fragment of its pathway.

1. Geranylgeranyl-diphosphate:geranylgeranyl-diphosphate geranylgeranyltransferase, EC 2.5.1.32, 2.5.1.99
   2 Geranylgeranyl diphosphate => PPi + H+ + Prephytoene diphosphate  (cytosol)
   Genes: APZ00_RS18920

2. prephytoene diphosphate:geranylgeranyl-diphosphate geranylgeranyltransferase, EC 2.5.1.32
   Prephytoene diphosphate => PPi + H+ + 15-cis-Phytoene  (cytosol)
   Genes: APZ00_RS18920

3. prephytoene diphosphate:geranylgeranyl-diphosphate geranylgeranyltransferase, EC 2.5.1.32
   Prephytoene diphosphate => PPi + H+ + Phytoene  (cytosol)
   Genes: APZ00_RS18920

Subsystem: Carotenoid biosynthesis